# Metabolic pathways - Enterobacter sp. DSM 30060 (part 10 of 10)
KEGG pathway ens01100
Organism: Enterobacter sp. DSM 30060 (Prokaryotes > Bacteria > Enterobacteria > Enterobacter)
Projected from a reference pathway through KEGG orthologs, so not all of it need apply to this organism.

[Further reactions]
L-Rhamnulose <=> L-Rhamnulose 1-phosphate. ATP + L-Rhamnulose <=> ADP + L-Rhamnulose 1-phosphate (R03014, EC 2.7.1.5). Catalysed by rhamnulokinase: rhaB.
L-Rhamnulose 1-phosphate <=> Glycerone phosphate. L-Rhamnulose 1-phosphate <=> Glycerone phosphate + (S)-Lactaldehyde (R02263, EC 4.1.2.19). Catalysed by rhamnulose-1-phosphate aldolase: rhaD.
Deoxycytidine <=> Deoxyuridine. Deoxycytidine + H2O <=> Deoxyuridine + Ammonia (R02485, EC 3.5.4.5). Catalysed by cytidine deaminase: cdd.
Deoxyuridine <=> dUMP. ATP + Deoxyuridine <=> ADP + dUMP (R02099, EC 2.7.1.21). Catalysed by thymidine kinase: tdk.
Deoxyuridine <=> dUMP. dUMP + H2O <=> Deoxyuridine + Orthophosphate (R02102, EC 3.1.3.5, 3.1.3.89, 3.1.3.-). Catalysed by 5'-nucleotidase: nagD; 5'/3'-nucleotidase: surE; 5'-deoxynucleotidase: yfbR; pyrimidine 5'-nucleotidase: yjjG; 5'-nucleotidase / UDP-sugar diphosphatase: HWQ15_13755.
Deoxyuridine <=> Uracil. Deoxyuridine + Orthophosphate <=> Uracil + 2-Deoxy-D-ribose 1-phosphate (R02484, EC 2.4.2.3, 2.4.2.4, 2.4.2.1). Catalysed by uridine phosphorylase: udp; thymidine phosphorylase: deoA; purine-nucleoside phosphorylase: deoD.
(R)-Lactaldehyde <=> Methylglyoxal. (R)-Lactaldehyde + NAD+ <=> Methylglyoxal + NADH + H+ (R02527, EC 1.1.1.79). Catalysed by glyoxylate/hydroxypyruvate reductase: ghrA.
(R)-S-Lactoylglutathione <=> Methylglyoxal. (R)-S-Lactoylglutathione <=> Glutathione + Methylglyoxal (R02530, EC 4.4.1.5). Catalysed by lactoylglutathione lyase: gloA (HWQ15_17825).
Mannitol <=> D-Mannitol 1-phosphate. Protein N(pi)-phospho-L-histidine + Mannitol <=> Protein histidine + D-Mannitol 1-phosphate (R02704, EC 2.7.1.197). Catalysed by mannitol PTS system EIICBA or EIICB component: HWQ15_07285.
beta-D-Fructose 6-phosphate <=> alpha-D-Glucose 6-phosphate. alpha-D-Glucose 6-phosphate <=> beta-D-Fructose 6-phosphate (R02740, EC 5.3.1.9). Catalysed by glucose-6-phosphate isomerase: pgi.
2-Deoxy-D-ribose 1-phosphate <=> 2-Deoxy-D-ribose 5-phosphate (R02749, EC 5.4.2.7). Catalysed by phosphopentomutase: deoB.
2-Deoxy-D-ribose 5-phosphate <=> D-Glyceraldehyde 3-phosphate. 2-Deoxy-D-ribose 5-phosphate <=> D-Glyceraldehyde 3-phosphate + Acetaldehyde (R01066, EC 4.1.2.4). Catalysed by deoxyribose-phosphate aldolase: deoC (HWQ15_11635).
2-Deoxy-D-ribose 5-phosphate <=> Deoxyribose. 2-Deoxy-D-ribose 5-phosphate + ADP <=> Deoxyribose + ATP (R02750, EC 2.7.1.15). Catalysed by ribokinase: rbsK.
3-Oxoacyl-[acyl-carrier protein] <=> (3R)-3-Hydroxyacyl-[acyl-carrier protein]. (3R)-3-Hydroxyacyl-[acyl-carrier protein] + NADP+ <=> 3-Oxoacyl-[acyl-carrier protein] + NADPH + H+ (R02767, EC 1.1.1.100). Catalysed by 3-oxoacyl-[acyl-carrier protein] reductase: fabG, HWQ15_14340.
(3R)-3-Hydroxyacyl-[acyl-carrier protein] <=> trans-2,3-Dehydroacyl-[acyl-carrier protein]. (3R)-3-Hydroxyacyl-[acyl-carrier protein] <=> trans-2,3-Dehydroacyl-[acyl-carrier protein] + H2O (R10208, EC 4.2.1.59). Catalysed by 3-hydroxyacyl-[acyl-carrier protein] dehydratase / trans-2-decenoyl-[acyl-carrier protein] isomerase: fabA; 3-hydroxyacyl-[acyl-carrier-protein] dehydratase: fabZ.
UDP-N-acetylmuramoyl-L-alanine <=> UDP-N-acetylmuramoyl-L-alanyl-D-glutamate. ATP + UDP-N-acetylmuramoyl-L-alanine + D-Glutamate <=> ADP + Orthophosphate + UDP-N-acetylmuramoyl-L-alanyl-D-glutamate (R02783, EC 6.3.2.9). Catalysed by UDP-N-acetylmuramoylalanine--D-glutamate ligase: murD (HWQ15_12080).
UDP-N-acetylmuramoyl-L-alanyl-gamma-D-glutamyl-L-lysine <=> UDPMurNAc(oyl-L-Ala-D-gamma-Glu-L-Lys-D-Ala-D-Ala). ATP + UDP-N-acetylmuramoyl-L-alanyl-gamma-D-glutamyl-L-lysine + D-Alanyl-D-alanine <=> ADP + Orthophosphate + UDPMurNAc(oyl-L-Ala-D-gamma-Glu-L-Lys-D-Ala-D-Ala) (R04573, EC 6.3.2.10). Catalysed by UDP-N-acetylmuramoyl-tripeptide--D-alanyl-D-alanine ligase: murF.
UDPMurNAc(oyl-L-Ala-D-gamma-Glu-L-Lys-D-Ala-D-Ala) <=> MurAc(oyl-L-Ala-D-gamma-Glu-L-Lys-D-Ala-D-Ala)-diphospho-undecaprenol. UDPMurNAc(oyl-L-Ala-D-gamma-Glu-L-Lys-D-Ala-D-Ala) + di-trans,poly-cis-Undecaprenyl phosphate <=> UMP + MurAc(oyl-L-Ala-D-gamma-Glu-L-Lys-D-Ala-D-Ala)-diphospho-undecaprenol (R05629, EC 2.7.8.13). Catalysed by phospho-N-acetylmuramoyl-pentapeptide-transferase: mraY.
MurAc(oyl-L-Ala-D-gamma-Glu-L-Lys-D-Ala-D-Ala)-diphospho-undecaprenol <=> Undecaprenyl-diphospho-N-acetylmuramoyl-(N-acetylglucosamine)-L-alanyl-gamma-D-glutamyl-L-lysyl-D-alanyl-D-alanine. MurAc(oyl-L-Ala-D-gamma-Glu-L-Lys-D-Ala-D-Ala)-diphospho-undecaprenol + UDP-N-acetyl-alpha-D-glucosamine <=> Undecaprenyl-diphospho-N-acetylmuramoyl-(N-acetylglucosamine)-L-alanyl-gamma-D-glutamyl-L-lysyl-D-alanyl-D-alanine + UDP (R05662, EC 2.4.1.227). Catalysed by UDP-N-acetylglucosamine--N-acetylmuramyl-(pentapeptide) pyrophosphoryl-undecaprenol N-acetylglucosamine transferase: murG.
XTP <=> Xanthosine 5'-phosphate. XTP + H2O <=> Xanthosine 5'-phosphate + Diphosphate (R02720, EC 3.6.1.66). Catalysed by XTP/dITP diphosphohydrolase: HWQ15_04170.
Pantetheine <=> Pantetheine 4'-phosphate. ATP + Pantetheine <=> ADP + Pantetheine 4'-phosphate (R02971, EC 2.7.1.33). Catalysed by type I pantothenate kinase: coaA.
UDP-N-acetylmuramoyl-L-alanine <=> UDP-N-acetylmuramate. ATP + UDP-N-acetylmuramate + L-Alanine <=> ADP + Orthophosphate + UDP-N-acetylmuramoyl-L-alanine (R03193, EC 6.3.2.8). Catalysed by UDP-N-acetylmuramate--alanine ligase: murC (HWQ15_12095).
O-Acetyl-L-homoserine <=> L-Cystathionine. O-Acetyl-L-homoserine + L-Cysteine <=> L-Cystathionine + Acetate (R03217, EC 2.5.1.48). Catalysed by cystathionine gamma-synthase: metB.
3-Hydroxyphenylacetate <=> 3,4-Dihydroxyphenylacetate. 3-Hydroxyphenylacetate + Oxygen + NADH + H+ <=> 3,4-Dihydroxyphenylacetate + NAD+ + H2O (R03299, EC 1.14.14.9). Catalysed by 4-hydroxyphenylacetate 3-monooxygenase: hpaB; flavin reductase (NADH): HWQ15_11425.
2',3'-Cyclic AMP <=> 3'-AMP. 2',3'-Cyclic AMP + H2O <=> 3'-AMP (R03537, EC 3.1.4.16). Catalysed by 2',3'-cyclic-nucleotide 2'-phosphodiesterase / 3'-nucleotidase: HWQ15_10785.
3'-AMP <=> Adenosine. 3'-AMP + H2O <=> Adenosine + Orthophosphate (R01562, EC 3.1.3.6). Catalysed by 2',3'-cyclic-nucleotide 2'-phosphodiesterase / 3'-nucleotidase: HWQ15_10785; 5'/3'-nucleotidase: surE.
2',3'-Cyclic UMP <=> 3'-UMP. 2',3'-Cyclic UMP + H2O <=> 3'-UMP (R03538, EC 3.1.4.16). Catalysed by 2',3'-cyclic-nucleotide 2'-phosphodiesterase / 3'-nucleotidase: HWQ15_10785.
3'-UMP <=> Uridine. 3'-UMP + H2O <=> Uridine + Orthophosphate (R01877, EC 3.1.3.6). Catalysed by 2',3'-cyclic-nucleotide 2'-phosphodiesterase / 3'-nucleotidase: HWQ15_10785; 5'/3'-nucleotidase: surE.
Carbamate <=> Carbamoyl phosphate. ATP + Carbamate <=> ADP + Carbamoyl phosphate (R01395, EC 2.7.2.2, 6.3.5.5). Catalysed by carbamate kinase: HWQ15_02770, arcC; carbamoyl-phosphate synthase large subunit: carB; carbamoyl-phosphate synthase small subunit: carA.
L-Selenocysteine <=> L-Alanine + Hydrogen selenide. L-Selenocysteine + Reduced acceptor <=> Hydrogen selenide + L-Alanine + Acceptor (R03599, EC 4.4.1.16). Catalysed by cysteine desulfurase / selenocysteine lyase: sufS (HWQ15_17545).
Hydrogen selenide <=> Selenophosphoric acid. ATP + Hydrogen selenide + H2O <=> AMP + Selenophosphoric acid + Orthophosphate (R03595, EC 2.7.9.3). Catalysed by selenide, water dikinase: selD (HWQ15_17085).
Selenophosphoric acid <=> L-Selenocysteinyl-tRNA(Sec). L-Seryl-tRNA(Sec) + Selenophosphoric acid <=> L-Selenocysteinyl-tRNA(Sec) + Orthophosphate (R08219, EC 2.9.1.1). Catalysed by L-seryl-tRNA(Ser) seleniumtransferase: selA (HWQ15_07275), HWQ15_10915.
Linoleate <=> Phosphatidylcholine. Phosphatidylcholine + H2O <=> 1-Acyl-sn-glycero-3-phosphocholine + Linoleate (R07064, EC 3.1.1.4). Catalysed by phospholipase A1/A2: pldA.
Glutaminyl-tRNA <=> L-Glutamine. ATP + L-Glutamine + tRNA(Gln) <=> AMP + Diphosphate + Glutaminyl-tRNA (R03652, EC 6.1.1.18). Catalysed by glutaminyl-tRNA synthetase: glnS (HWQ15_14715).
Aminoacetone <=> Methylglyoxal. Aminoacetone + H2O + Oxygen <=> Methylglyoxal + Ammonia + Hydrogen peroxide (R02529, EC 1.4.3.21). Catalysed by primary-amine oxidase: tynA.
Phylloquinone <=> Phylloquinol. Phylloquinone + NADH + H+ <=> Phylloquinol + NAD+ (R03816, EC 1.6.5.2). Catalysed by NAD(P)H dehydrogenase (quinone): wrbA; NAD(P)H dehydrogenase (quinone): HWQ15_10775.
2',3'-Cyclic CMP <=> 3'-CMP. 2',3'-Cyclic CMP + H2O <=> 3'-CMP (R03929, EC 3.1.4.16). Catalysed by 2',3'-cyclic-nucleotide 2'-phosphodiesterase / 3'-nucleotidase: HWQ15_10785.
3'-CMP <=> Cytidine. 3'-CMP + H2O <=> Cytidine + Orthophosphate (R02370, EC 3.1.3.6). Catalysed by 2',3'-cyclic-nucleotide 2'-phosphodiesterase / 3'-nucleotidase: HWQ15_10785; 5'/3'-nucleotidase: surE.
3-Hydroxyisovaleryl-CoA <=> 3-Methylcrotonyl-CoA. 3-Hydroxyisovaleryl-CoA <=> 3-Methylcrotonyl-CoA + H2O (R04137, EC 4.2.1.17). Catalysed by enoyl-CoA hydratase: HWQ15_18955; 3-hydroxyacyl-CoA dehydrogenase / enoyl-CoA hydratase / 3-hydroxybutyryl-CoA epimerase: fadJ; 3-hydroxyacyl-CoA dehydrogenase / enoyl-CoA hydratase / 3-hydroxybutyryl-CoA epimerase / enoyl-CoA isomerase: fadB.
Globoside <=> alpha-D-Galactosyl-(1->4)-beta-D-galactosyl-(1->4)-beta-D-glucosyl-(1<->1)-ceramide. alpha-D-Galactosyl-(1->4)-beta-D-galactosyl-(1->4)-beta-D-glucosyl-(1<->1)-ceramide + N-Acetyl-D-galactosamine <=> Globoside + H2O (R04184, EC 3.2.1.52). Catalysed by hexosaminidase: HWQ15_10965.
alpha-D-Galactosyl-(1->4)-beta-D-galactosyl-(1->4)-beta-D-glucosyl-(1<->1)-ceramide <=> Lactosylceramide. alpha-D-Galactosyl-(1->4)-beta-D-galactosyl-(1->4)-beta-D-glucosyl-(1<->1)-ceramide + H2O <=> D-Galactose + Lactosylceramide (R03618, EC 3.2.1.22). Catalysed by alpha-galactosidase: HWQ15_07735.
(2S,3S)-3-Hydroxy-2-methylbutanoyl-CoA <=> 2-Methylacetoacetyl-CoA. (2S,3S)-3-Hydroxy-2-methylbutanoyl-CoA + NAD+ <=> 2-Methylacetoacetyl-CoA + NADH + H+ (R04203, EC 1.1.1.35). Catalysed by 3-hydroxyacyl-CoA dehydrogenase / enoyl-CoA hydratase / 3-hydroxybutyryl-CoA epimerase: fadJ; 3-hydroxyacyl-CoA dehydrogenase / enoyl-CoA hydratase / 3-hydroxybutyryl-CoA epimerase / enoyl-CoA isomerase: fadB.
(2S,3S)-3-Hydroxy-2-methylbutanoyl-CoA <=> 2-Methylbut-2-enoyl-CoA. (2S,3S)-3-Hydroxy-2-methylbutanoyl-CoA <=> 2-Methylbut-2-enoyl-CoA + H2O (R04204, EC 4.2.1.17). Catalysed by enoyl-CoA hydratase: HWQ15_18955; 3-hydroxyacyl-CoA dehydrogenase / enoyl-CoA hydratase / 3-hydroxybutyryl-CoA epimerase: fadJ; 3-hydroxyacyl-CoA dehydrogenase / enoyl-CoA hydratase / 3-hydroxybutyryl-CoA epimerase / enoyl-CoA isomerase: fadB.
N-Acetyl-D-galactosaminyl-(N-acetylneuraminyl)-D-galactosyl-D-glucosylceramide <=> GM3. N-Acetyl-D-galactosaminyl-(N-acetylneuraminyl)-D-galactosyl-D-glucosylceramide + H2O <=> GM3 + N-Acetyl-D-galactosamine (R04586, EC 3.2.1.52). Catalysed by hexosaminidase: HWQ15_10965.
Phenylpropanoate <=> cis-3-(Carboxy-ethyl)-3,5-cyclo-hexadiene-1,2-diol. Phenylpropanoate + Oxygen + NADH + H+ <=> cis-3-(Carboxy-ethyl)-3,5-cyclo-hexadiene-1,2-diol + NAD+ (R06782, EC 1.14.12.19). Catalysed by 3-phenylpropionate/trans-cinnamate dioxygenase ferredoxin reductase component: HWQ15_04050.
Se-Methyl-L-selenocysteine <=> Methaneselenol. Se-Methyl-L-selenocysteine + H2O <=> Pyruvate + Ammonia + Methaneselenol (R09366, EC 4.4.1.1). Catalysed by cystathionine gamma-lyase: HWQ15_17570.
L-Selenocysteine <=> L-Selenocystathionine. O-Phosphorylhomoserine + L-Selenocysteine <=> L-Selenocystathionine + Orthophosphate (R04944, EC 2.5.1.48). Catalysed by cystathionine gamma-synthase: metB.
L-Selenocystathionine <=> Selenohomocysteine. L-Selenocystathionine + H2O <=> Selenohomocysteine + Ammonia + Pyruvate (R04941, EC 4.4.1.13). Catalysed by cysteine-S-conjugate beta-lyase: metC; cysteine-S-conjugate beta-lyase: HWQ15_05095, HWQ15_17985.
Selenohomocysteine <=> L-Selenomethionine. Selenohomocysteine + 5-Methyltetrahydropteroyltri-L-glutamate <=> L-Selenomethionine + Tetrahydropteroyltri-L-glutamate (R09365, EC 2.1.1.13, 2.1.1.14). Catalysed by 5-methyltetrahydrofolate--homocysteine methyltransferase: metH; 5-methyltetrahydropteroyltriglutamate--homocysteine methyltransferase: metE, HWQ15_19075.
L-Selenomethionine <=> Methaneselenol. L-Selenomethionine + H2O <=> Methaneselenol + Ammonia + 2-Oxobutanoate (R04770, EC 4.4.1.1). Catalysed by cystathionine gamma-lyase: HWQ15_17570.
L-Selenomethionine <=> Selenomethionyl-tRNA(Met). ATP + L-Selenomethionine + tRNA(Met) <=> AMP + Diphosphate + Selenomethionyl-tRNA(Met) (R04773, EC 6.1.1.10). Catalysed by methionyl-tRNA synthetase: metG (HWQ15_00295).
L-Selenocysteine <=> L-Selenocystathionine. O-Succinyl-L-homoserine + L-Selenocysteine <=> L-Selenocystathionine + Succinate (R04946, EC 2.5.1.48). Catalysed by cystathionine gamma-synthase: metB.
GA2 <=> Lactosylceramide. GA2 + H2O <=> Lactosylceramide + N-Acetyl-D-galactosamine (R03492, EC 3.2.1.52). Catalysed by hexosaminidase: HWQ15_10965.
2',3'-Cyclic GMP <=> Guanosine 3'-phosphate. 2',3'-Cyclic GMP + H2O <=> Guanosine 3'-phosphate (R05135, EC 3.1.4.16). Catalysed by 2',3'-cyclic-nucleotide 2'-phosphodiesterase / 3'-nucleotidase: HWQ15_10785.
Guanosine 3'-phosphate <=> Guanosine. Guanosine 3'-phosphate + H2O <=> Guanosine + Orthophosphate (R02148, EC 3.1.3.6). Catalysed by 2',3'-cyclic-nucleotide 2'-phosphodiesterase / 3'-nucleotidase: HWQ15_10785; 5'/3'-nucleotidase: surE.
trans-3-Chloroallyl aldehyde <=> trans-3-Chloro-2-propene-1-ol. trans-3-Chloro-2-propene-1-ol + NAD+ <=> trans-3-Chloroallyl aldehyde + NADH + H+ (R05233, EC 1.1.1.1). Catalysed by alcohol dehydrogenase: fucO; S-(hydroxymethyl)glutathione dehydrogenase / alcohol dehydrogenase: HWQ15_19215; acetaldehyde dehydrogenase / alcohol dehydrogenase: adhE; alcohol dehydrogenase, propanol-preferring: adhP.
cis-3-Chloroallyl aldehyde <=> cis-3-Chloro-2-propene-1-ol. cis-3-Chloro-2-propene-1-ol + NAD+ <=> cis-3-Chloroallyl aldehyde + NADH + H+ (R05234, EC 1.1.1.1). Catalysed by alcohol dehydrogenase: fucO; S-(hydroxymethyl)glutathione dehydrogenase / alcohol dehydrogenase: HWQ15_19215; acetaldehyde dehydrogenase / alcohol dehydrogenase: adhE; alcohol dehydrogenase, propanol-preferring: adhP.
cis-2-Chloro-4-carboxymethylenebut-2-en-1,4-olide <=> 2-Chloromaleylacetate. cis-2-Chloro-4-carboxymethylenebut-2-en-1,4-olide + H2O <=> 2-Chloromaleylacetate (R05511, EC 3.1.1.45). Catalysed by carboxymethylenebutenolidase: HWQ15_09345.
D-Galactarate <=> 5-Dehydro-4-deoxy-D-glucarate. D-Galactarate <=> 5-Dehydro-4-deoxy-D-glucarate + H2O (R05608, EC 4.2.1.42). Catalysed by galactarate dehydratase: garD (HWQ15_05040).
Reduced riboflavin <=> Riboflavin. Reduced riboflavin + NADP+ <=> Riboflavin + NADPH + H+ (R05707, EC 1.5.1.41). Catalysed by NAD(P)H-flavin reductase: fre.
D-Sorbitol <=> Sorbitol 6-phosphate. Protein N(pi)-phospho-L-histidine + D-Sorbitol <=> Protein histidine + Sorbitol 6-phosphate (R05820, EC 2.7.1.198). Catalysed by glucitol/sorbitol PTS system EIIA component: srlB (HWQ15_02990); glucitol/sorbitol PTS system EIIB component: HWQ15_02985; glucitol/sorbitol PTS system EIIC component: srlA (HWQ15_02980).
Sorbitol 6-phosphate <=> D-Fructose 6-phosphate. Sorbitol 6-phosphate + NAD+ <=> D-Fructose 6-phosphate + NADH + H+ (R07133, EC 1.1.1.140). Catalysed by sorbitol-6-phosphate 2-dehydrogenase: srlD (HWQ15_02995).
L-Allothreonine <=> Glycine. L-Allothreonine <=> Glycine + Acetaldehyde (R06171, EC 4.1.2.48). Catalysed by threonine aldolase: ltaE.
1-(1-Alkenyl)-sn-glycero-3-phosphoethanolamine <=> O-1-Alk-1-enyl-2-acyl-sn-glycero-3-phosphoethanolamine. O-1-Alk-1-enyl-2-acyl-sn-glycero-3-phosphoethanolamine + H2O <=> 1-(1-Alkenyl)-sn-glycero-3-phosphoethanolamine + Carboxylate (R07379, EC 3.1.1.4). Catalysed by phospholipase A1/A2: pldA.
(R)-Lipoate <=> Lipoyl-AMP. ATP + (R)-Lipoate <=> Diphosphate + Lipoyl-AMP (R07770, EC 6.3.1.20). Catalysed by lipoate---protein ligase: lplA.
4-Fluoromuconolactone <=> 2-Maleylacetate. 4-Fluoromuconolactone + H2O <=> 2-Maleylacetate + Hydrofluoric acid (R08121, EC 3.1.1.45). Catalysed by carboxymethylenebutenolidase: HWQ15_09345.
N-Acetyl-D-galactosamine <=> N-Acetyl-D-galactosamine 6-phosphate. N-Acetyl-D-galactosamine + Protein N(pi)-phospho-L-histidine <=> N-Acetyl-D-galactosamine 6-phosphate + Protein histidine (R08366, EC 2.7.1.-). Catalysed by N-acetylgalactosamine PTS system EIIA component: HWQ15_05070; N-acetylgalactosamine PTS system EIIB component: agaV (HWQ15_05055); N-acetylgalactosamine PTS system EIIC component: HWQ15_05060; N-acetylgalactosamine PTS system EIID component: HWQ15_05065.
N-Acetyl-D-galactosamine 6-phosphate <=> D-Galactosamine 6-phosphate. N-Acetyl-D-galactosamine 6-phosphate + H2O <=> D-Galactosamine 6-phosphate + Acetate (R05168, EC 3.5.1.-). Catalysed by N-acetylgalactosamine-6-phosphate deacetylase: nagA (HWQ15_05075).
D-Galactosamine <=> D-Galactosamine 6-phosphate. D-Galactosamine + Protein N(pi)-phospho-L-histidine <=> D-Galactosamine 6-phosphate + Protein histidine (R08367, EC 2.7.1.-). Catalysed by N-acetylgalactosamine PTS system EIIA component: HWQ15_05070.
FADH2 <=> FAD. FADH2 + NAD+ <=> FAD + NADH + H+ (R09748, EC 1.5.1.36). Catalysed by flavin reductase (NADH): HWQ15_11425.
Reduced riboflavin <=> Riboflavin. Reduced riboflavin + NAD+ <=> Riboflavin + NADH + H+ (R09750, EC 1.5.1.36, 1.5.1.41). Catalysed by flavin reductase (NADH): HWQ15_11425; NAD(P)H-flavin reductase: fre.
Linamarin <=> Acetone cyanohydrin. Linamarin + H2O <=> Acetone cyanohydrin + beta-D-Glucose (R10040, EC 3.2.1.21). Catalysed by beta-glucosidase: bglX.
Biotin sulfoxide <=> Biotin. Biotin sulfoxide + NADPH + H+ <=> Biotin + NADP+ + H2O (R10127, EC 1.-.-.-). Catalysed by biotin/methionine sulfoxide reductase: HWQ15_09460.
Propane-1,2-diol <=> Hydroxyacetone. Propane-1,2-diol + NAD+ <=> Hydroxyacetone + NADH + H+ (R10717, EC 1.1.1.6). Catalysed by glycerol dehydrogenase: HWQ15_07510.
L-Allothreonine <=> L-2-Amino-3-oxobutanoic acid. L-Allothreonine + NADP+ <=> L-2-Amino-3-oxobutanoic acid + NADPH + H+ (R10851, EC 1.1.1.381). Catalysed by 3-hydroxy acid dehydrogenase / malonic semialdehyde reductase: ydfG.
(S)-2-Aminobutanoate <=> 2-Oxobutanoate. (S)-2-Aminobutanoate + 2-Oxoglutarate <=> 2-Oxobutanoate + L-Glutamate (R10991, EC 2.6.1.42). Catalysed by branched-chain amino acid aminotransferase: ilvE.
(S)-2-Aminobutanoate <=> gamma-L-Glutamyl-L-2-aminobutyrate. ATP + L-Glutamate + (S)-2-Aminobutanoate <=> ADP + Orthophosphate + gamma-L-Glutamyl-L-2-aminobutyrate (R10993, EC 6.3.2.2). Catalysed by glutamate---cysteine ligase: gshA.
gamma-L-Glutamyl-L-2-aminobutyrate <=> Ophthalmate. ATP + gamma-L-Glutamyl-L-2-aminobutyrate + Glycine <=> ADP + Orthophosphate + Ophthalmate (R10994, EC 6.3.2.3). Catalysed by glutathione synthase: gshB.
(R)-Lipoate <=> Enzyme N6-(lipoyl)lysine. ATP + (R)-Lipoate + [Lipoyl-carrier protein]-L-lysine <=> Protein N6-(lipoyl)lysine + AMP + Diphosphate (R11143, EC 6.3.1.20). Catalysed by lipoate---protein ligase: lplA.
H. pylori KDO2-lipid IVA <=> Stearoyl-KDO2-lipid IVA. Octadecanoyl-[acyl-carrier protein] + H. pylori KDO2-lipid IVA <=> Stearoyl-KDO2-lipid IVA + Acyl-carrier protein (R12193, EC 2.3.1.-). Catalysed by Kdo2-lipid IVA lauroyltransferase/acyltransferase: HWQ15_16525, HWQ15_19975.
Acyl-[acyl-carrier protein] <=> Acyl phosphate. Acyl-[acyl-carrier protein] + Orthophosphate <=> Acyl phosphate + Acyl-carrier protein (R12240, EC 2.3.1.274). Catalysed by phosphate acyltransferase: plsX (HWQ15_16705).
(R)-Lipoate <=> Lipoylprotein. ATP + (R)-Lipoate + Glycine cleavage system H <=> Lipoylprotein + AMP + Diphosphate (R12433, EC 6.3.1.20). Catalysed by lipoate---protein ligase: lplA.
Dihydrolipoate <=> Dihydrolipoyl-AMP. ATP + Dihydrolipoate <=> Dihydrolipoyl-AMP + Diphosphate (R12434). Catalysed by lipoate---protein ligase: lplA.
Daidzin <=> Daidzein. Daidzin + H2O <=> Daidzein + beta-D-Glucose (R13051, EC 3.2.1.21). Catalysed by beta-glucosidase: bglX.
Acyl-[acyl-carrier protein] + Malonyl-[acyl-carrier protein] <=> 3-Oxoacyl-[acyl-carrier protein] + CO2 + Acyl-carrier protein (R02768, EC 2.3.1.179, 2.3.1.41). Catalysed by 3-oxoacyl-[acyl-carrier-protein] synthase I: fabB, HWQ15_06690; 3-oxoacyl-[acyl-carrier-protein] synthase II: HWQ15_06705, fabF.

[Other genes on the map]
cydX (HWQ15_14915): cytochrome bd-I oxidase subunit CydX [K00424; EC 7.1.1.7]
atpB (HWQ15_08050): F0F1 ATP synthase subunit [K02108]
atpF (HWQ15_08060): F0F1 ATP synthase subunit [K02109]
atpE (HWQ15_08055): F0F1 ATP synthase subunit [K02110]
atpA (HWQ15_08070): F0F1 ATP synthase subunit alpha [K02111; EC 7.1.2.2, 7.2.2.1]
atpD (HWQ15_08080): F0F1 ATP synthase subunit beta [K02112; EC 7.1.2.2, 7.2.2.1]
atpH (HWQ15_08065): F0F1 ATP synthase subunit delta [K02113]
atpC (HWQ15_08085): F0F1 ATP synthase subunit epsilon [K02114]
atpG (HWQ15_08075): F0F1 ATP synthase subunit gamma [K02115]
HWQ15_13460: cytochrome o ubiquinol oxidase subunit III [K02299]
HWQ15_13455: cytochrome o ubiquinol oxidase subunit IV [K02300]
fucU (HWQ15_13445): L-fucose mutarotase [K02431; EC 5.1.3.29]
nagB (HWQ15_14705): glucosamine-6-phosphate deaminase [K02564; EC 3.5.99.6]
rfaC (HWQ15_09040): lipopolysaccharide heptosyltransferase RfaC [K02841; EC 2.4.99.23]
rfaF (HWQ15_09045): ADP-heptose--LPS heptosyltransferase RfaF [K02843; EC 2.4.99.24]
HWQ15_09010: glycosyltransferase family 4 protein [K02844; EC 2.4.1.-]
rfaQ (HWQ15_09015): putative lipopolysaccharide heptosyltransferase III [K02849; EC 2.4.99.25]
HWQ15_13950: LPS core heptose(II) kinase RfaY [K02850; EC 2.7.1.-]
ftsI (HWQ15_12060): peptidoglycan glycosyltransferase FtsI [K03587; EC 3.4.16.4]
ftsI (HWQ15_21630): peptidoglycan glycosyltransferase FtsI [K03587; EC 3.4.16.4]
mtgA (HWQ15_05420): monofunctional biosynthetic peptidoglycan transglycosylase [K03814; EC 2.4.99.28]
HWQ15_16800: NAD(P)/FAD-dependent oxidoreductase [K03885; EC 1.6.5.9]
HWQ15_19865: FAD-dependent oxidoreductase [K03885; EC 1.6.5.9]
mrcB (HWQ15_12390): bifunctional glycosyl transferase/transpeptidase [K05365; EC 2.4.99.28, 3.4.16.4]
mrcA (HWQ15_06265): peptidoglycan glycosyltransferase/peptidoglycan DD-transpeptidase MrcA [K05366; EC 2.4.99.28, 3.4.16.4]
pbpC (HWQ15_02060): peptidoglycan glycosyltransferase PbpC [K05367; EC 2.4.99.28]
mrdA (HWQ15_14555): peptidoglycan DD-transpeptidase MrdA [K05515; EC 3.4.16.4]
dacA (HWQ15_14540): D-alanyl-D-alanine carboxypeptidase DacA [K07258; EC 3.4.16.4]
dacC (HWQ15_15480): serine-type D-Ala-D-Ala carboxypeptidase [K07258; EC 3.4.16.4]
dacD (HWQ15_22595): serine-type D-Ala-D-Ala carboxypeptidase DacD [K07258; EC 3.4.16.4]
dacB (HWQ15_05285): serine-type D-Ala-D-Ala carboxypeptidase [K07259; EC 3.4.16.4, 3.4.21.-]
HWQ15_07845: alpha-glucosidase [K15922; EC 3.2.1.199]
HWQ15_05160: SCP2 domain-containing protein [K24843]
HWQ15_21515: fumarylacetoacetate hydrolase family protein [K29029; EC 5.3.2.2]

[Modules complete in this genome]
Valine/isoleucine biosynthesis, pyruvate => valine / 2-oxobutanoate => isoleucine (M00019)
Serine biosynthesis, glycerate-3P => serine (M00020)
Cysteine biosynthesis, serine => cysteine (M00021)
Shikimate pathway, phosphoenolpyruvate + erythrose-4P => chorismate (M00022)
Tryptophan biosynthesis, chorismate => tryptophan (M00023)
Phenylalanine biosynthesis, chorismate => phenylpyruvate => phenylalanine (M00024)
Tyrosine biosynthesis, chorismate => HPP => tyrosine (M00025)
Riboflavin biosynthesis, plants and bacteria, GTP => riboflavin/FMN/FAD (M00125)
Tetrahydrofolate biosynthesis, GTP => THF (M00126)
Fumarate reductase, prokaryotes (M00150)
C10-C20 isoprenoid biosynthesis, bacteria (M00364)
Histidine biosynthesis, PRPP => histidine (M00026)
Ornithine biosynthesis, glutamate => ornithine (M00028)
Thiamine biosynthesis, prokaryotes, AIR (+ DXP/tyrosine) => TMP/TPP (M00127)
De novo purine biosynthesis, PRPP + glutamine => IMP (M00048)
Adenine ribonucleotide biosynthesis, IMP => ADP,ATP (M00049)
Guanine ribonucleotide biosynthesis, IMP => GDP,GTP (M00050)
De novo pyrimidine biosynthesis, glutamine (+ PRPP) => UMP (M00051)
Pyrimidine ribonucleotide biosynthesis, UMP => UDP/UTP,CDP/CTP (M00052)
Deoxyribonucleotide biosynthesis, ADP/GDP/CDP/UDP => dATP/dGTP/dCTP/dUTP (M00053)
Methionine salvage pathway (M00034)
beta-Oxidation, acyl-CoA synthesis (M00086)
Polyamine biosynthesis, arginine => agmatine => putrescine => spermidine (M00133)
KDO2-lipid A biosynthesis, Raetz pathway, LpxL-LpxM type (M00060)
Glucuronate degradation, glucuronate => pyruvate + glyceraldehyde-3P (M00061)
CMP-KDO biosynthesis, ribulose-5P => CMP-KDO (M00063)
ADP-LDmanHep biosynthesis, sedoheptulose-7P => ADP-LDmanHep (M00064)
Cytochrome bd ubiquinol oxidase (M00153)
Cysteine biosynthesis, homocysteine + serine => cysteine (M00338)
Histidine degradation, histidine => N-formiminoglutamate => glutamate (M00045)
NADH:quinone oxidoreductase, prokaryotes (M00144)
Succinate dehydrogenase, prokaryotes (M00149)
Citrate cycle, first carbon oxidation, oxaloacetate => 2-oxoglutarate (M00010)
Citrate cycle, second carbon oxidation, 2-oxoglutarate => oxaloacetate (M00011)
Glyoxylate cycle (M00012)
Glycolysis, core module involving three-carbon compounds (M00002)
Gluconeogenesis, oxaloacetate => fructose-6P (M00003)
Pentose phosphate pathway (Pentose phosphate cycle) (M00004)
PRPP biosynthesis, ribose-5P => PRPP (M00005)
Pentose phosphate pathway, oxidative phase, glucose-6P => ribulose-5P (M00006)
Glycolysis (Embden-Meyerhof pathway), glucose => pyruvate (M00001)
NAD biosynthesis, aspartate => quinolinate => NAD (M00115)
Menaquinone biosynthesis, chorismate (+ polyprenyl-PP) => menaquinol (M00116)
Ubiquinone biosynthesis, prokaryotes, chorismate (+ polyprenyl-PP) => ubiquinol (M00117)
Glutathione biosynthesis, glutamate => glutathione (M00118)
Pantothenate biosynthesis, valine/L-aspartate => pantothenate (M00119)
Pentose phosphate pathway, non-oxidative phase, fructose-6P => ribose-5P (M00007)
Entner-Doudoroff pathway, glucose-6P => glyceraldehyde-3P + pyruvate (M00008)
Citrate cycle (TCA cycle, Krebs cycle) (M00009)
Proline biosynthesis, glutamate => proline (M00015)
Lysine biosynthesis, succinyl-DAP pathway, aspartate => lysine (M00016)
Methionine biosynthesis, aspartate => homoserine => methionine (M00017)
Threonine biosynthesis, aspartate => homoserine => threonine (M00018)
Coenzyme A biosynthesis, pantothenate => CoA (M00120)
Heme biosynthesis, plants and bacteria, glutamate => heme (M00121)
Biotin biosynthesis, pimeloyl-ACP/CoA => biotin (M00123)
Pyridoxal phosphate biosynthesis, erythrose-4P => pyridoxal-P (M00124)
C5 isoprenoid biosynthesis, non-mevalonate pathway (M00096)
Assimilatory sulfate reduction, sulfate => H2S (M00176)
Homoprotocatechuate degradation, homoprotocatechuate => 2-oxohept-3-enedioate (M00533)
UDP-Glc biosynthesis, Glc => UDP-Glc (M00549)
Ascorbate degradation, ascorbate => D-xylulose-5P (M00550)
Galactonate degradation, De Ley-Doudoroff pathway, galactonate => glycerate-3P (M00552)
Betaine biosynthesis, choline => betaine (M00555)
Glycine cleavage system (M00621)
Galactose degradation, Leloir pathway, galactose => alpha-D-glucose-1P (M00632)
Cytochrome o ubiquinol oxidase (M00417)
Assimilatory nitrate reduction, nitrate => ammonia (M00531)
UDP-Gal biosynthesis, Gal => UDP-Gal (M00554)
Dissimilatory nitrate reduction, nitrate => ammonia (M00530)
Trehalose biosynthesis, D-glucose-1P => trehalose (M00565)
Isoleucine biosynthesis, threonine => 2-oxobutanoate => isoleucine (M00570)
Pimeloyl-ACP biosynthesis, BioC-BioH pathway, malonyl-ACP => pimeloyl-ACP (M00572)
Galacturonate degradation, bacteria, galacturonate => pyruvate + glyceraldehyde-3P (M00631)
F-type ATPase, prokaryotes and chloroplasts (M00157)
Phosphate acetyltransferase-acetate kinase pathway, acetyl-CoA => acetate (M00579)
Leucine biosynthesis, 2-oxoisovalerate => 2-oxoisocaproate (M00432)
Fatty acid biosynthesis, initiation (M00082)
Fatty acid biosynthesis, elongation (M00083)
CAM (Crassulacean acid metabolism), dark (M00168)
Pyruvate oxidation, pyruvate => acetyl-CoA (M00307)
beta-Oxidation (M00087)
Phosphatidylethanolamine (PE) biosynthesis, PA => PS => PE (M00093)
Arginine biosynthesis, ornithine => arginine (M00844)
Siroheme biosynthesis, glutamyl-tRNA => siroheme (M00846)
Glycogen degradation, glycogen => glucose-6P (M00855)
dTDP-L-Rha biosynthesis, Glc-1P => dTDP-L-Rha (M00793)
Glycogen biosynthesis, glucose-1P => glycogen/starch (M00854)
Arginine succinyltransferase pathway, arginine => glutamate (M00879)
Lipoic acid biosynthesis, plants and bacteria, octanoyl-ACP => dihydrolipoyl-E2/H (M00881)
Molybdenum cofactor biosynthesis, GTP => molybdenum cofactor (M00880)
Phenylacetate degradation, phenylaxetate => acetyl-CoA/succinyl-CoA (M00878)
Pyrimidine deoxyribonucleotide biosynthesis, UDP => dTTP (M00938)
Pyrimidine degradation, uracil => 3-hydroxypropanoate (M00939)
Proline degradation, proline => glutamate (M00970)
UDP-GlcNAc biosynthesis, prokaryotes, Fru-6P => UDP-GlcNAc (M00909)
Aerobactin biosynthesis, lysine => aerobactin (M00918)
Thiamine salvage pathway, HMP/HET => TMP (M00899)
Ubiquinone biosynthesis, O2-independent, prokaryotes, chorismate (+ polyprenyl-PP) => ubiquinol (M00989)
UDP-MurNAc biosynthesis, Fru-6P => UDP-MurNAc (M00995)
GDP-L-Fuc biosynthesis, GDP-Man => GDP-L-Fuc (M01016)
PreQ1 biosynthesis, GTP => 7-Aminomethyl-7-deazaguanine (M00988)
UDP-GlcA/GalA biosynthesis, UDP-Glc => UDP-GlcA => UDP-GalA (M00999)
Sulfoquinovose degradation, sulfoglycolytic Embden-Meyerhof pathway, beta-sulfoquinovose => (S)-DHPS (M01049)
UDP-ManNAcA biosynthesis, UDP-GlcNAc => UDP-ManNAcA (M01014)
dTDP-D-Fuc4NAc biosynthesis, Glc-1P => dTDP-D-Fuc4NAc (M01025)
GDP-Man biosynthesis, Fru-6P => GDP-Man (M01000)

[Related pathways]
Glycolysis / Gluconeogenesis; Citrate cycle (TCA cycle); Pentose phosphate pathway; Pentose and glucuronate interconversions; Fructose and mannose metabolism; Galactose metabolism; Ascorbate and aldarate metabolism; Fatty acid biosynthesis; Fatty acid degradation; Ubiquinone and other terpenoid-quinone biosynthesis; Oxidative phosphorylation; Arginine biosynthesis; Purine metabolism; Pyrimidine metabolism; Alanine, aspartate and glutamate metabolism; Glycine, serine and threonine metabolism; Monobactam biosynthesis; Cysteine and methionine metabolism; Valine, leucine and isoleucine degradation; Valine, leucine and isoleucine biosynthesis; Lysine biosynthesis; Lysine degradation; Arginine and proline metabolism; Carbapenem biosynthesis; Histidine metabolism; Tyrosine metabolism; Phenylalanine metabolism; Chlorocyclohexane and chlorobenzene degradation; Benzoate degradation; Fluorobenzoate degradation; Tryptophan metabolism; Phenylalanine, tyrosine and tryptophan biosynthesis; Novobiocin biosynthesis; beta-Alanine metabolism; Taurine and hypotaurine metabolism; Phosphonate and phosphinate metabolism; Selenocompound metabolism; Cyanoamino acid metabolism; D-Amino acid metabolism; Glutathione metabolism; Starch and sucrose metabolism; Other glycan degradation; Amino sugar and nucleotide sugar metabolism; Streptomycin biosynthesis; Polyketide sugar unit biosynthesis; Acarbose and validamycin biosynthesis; Lipopolysaccharide biosynthesis; O-Antigen nucleotide sugar biosynthesis; O-Antigen repeat unit biosynthesis; Exopolysaccharide biosynthesis; Peptidoglycan biosynthesis; Teichoic acid biosynthesis; Glycerolipid metabolism; Inositol phosphate metabolism; Glycerophospholipid metabolism; Ether lipid metabolism; alpha-Linolenic acid metabolism; Sphingolipid metabolism; Pyruvate metabolism; Toluene degradation; Chloroalkane and chloroalkene degradation; Naphthalene degradation; Aminobenzoate degradation; Glyoxylate and dicarboxylate metabolism; Nitrotoluene degradation; Propanoate metabolism; Butanoate metabolism; C5-Branched dibasic acid metabolism; One carbon pool by folate; Methane metabolism; Thiamine metabolism; Riboflavin metabolism; Vitamin B6 metabolism; Nicotinate and nicotinamide metabolism; Pantothenate and CoA biosynthesis; Biotin metabolism; Lipoic acid metabolism; Folate biosynthesis; Porphyrin metabolism; Terpenoid backbone biosynthesis; Pinene, camphor and geraniol degradation; Nitrogen metabolism; Sulfur metabolism; Caprolactam degradation; Degradation of flavonoids; Biosynthesis of various other secondary metabolites; Biosynthesis of various plant secondary metabolites; Biosynthesis of unsaturated fatty acids; Biosynthesis of siderophore group nonribosomal peptides
